Organism: Rattus norvegicus
Category: Metabolic

## Steps
1. NADH + Dihydroxyacetone phosphate + Hydrogen Ion => NAD + Glycerol 3-phosphate; catalyst: Glycerol-3-phosphate dehydrogenase [NAD(+)], cytoplasmic (Gpd1l)
2. Stearoyl-CoA + Glycerol 3-phosphate => Coenzyme A + LPA(18:0/0:0); catalyst: Glycerol-3-phosphate acyltransferase 2, mitochondrial (Gpat2)
3. Transport: LPA(18:0/0:0) [Mitochondrial Outer Membrane] => LPA(18:0/0:0) [Endoplasmic Reticulum Membrane]
4. Linoleoyl-CoA + LPA(18:0/0:0) => Coenzyme A + PA(18:0/18:2(9Z,12Z)); catalyst: 1-acylglycerol-3-phosphate O-acyltransferase 1
5. Water + PA(18:0/18:2(9Z,12Z)) => DG(18:0/18:2(9Z,12Z)/0:0) + Phosphate; catalyst: Lipin 2
6. DG(18:0/18:2(9Z,12Z)/0:0) + Stearidonoyl-CoA => Coenzyme A + TG(18:0/18:2(9Z,12Z)/18:4(6Z,9Z,12Z,15Z)); catalyst: Diacylglycerol O-acyltransferase (Dgat1)

## Linked pathways
Glycolysis via Dihydroxyacetone phosphate

## Proteins
Glycerol-3-phosphate dehydrogenase [NAD(+)] (Gpd1l, D3ZAP9); Glycerol-3-phosphate acyltransferase 2, mitochondrial (Gpat2, D3ZI76); 1-acylglycerol-3-phosphate O-acyltransferase 1; Lipin 2; Diacylglycerol O-acyltransferase 1 (Dgat1, Q9ERM3)

## Metabolites
Coenzyme A; DG(18:0/18:2(9Z,12Z)/0:0); Dihydroxyacetone phosphate; Glycerol 3-phosphate; Hydrogen Ion; LPA(18:0/0:0); Linoleoyl-CoA; NAD; NADH; PA(18:0/18:2(9Z,12Z)); Phosphate; Stearidonoyl-CoA; Stearoyl-CoA; TG(18:0/18:2(9Z,12Z)/18:4(6Z,9Z,12Z,15Z)); Water

## Description
A triglyceride (TG, triacylglycerol, TAG, or triacylglyceride) is an ester derived from glycerol and three fatty acids. Triglycerides are the main constituents of body fat in humans and other animals, as well as vegetable fat. They are also present in the blood to enable the bidirectional transference of adipose fat and blood glucose from the liver, and are a major component of human skin oils (Wikipedia). De novo biosynthesis of triglycerides is also known as the phosphatidic acid pathway, and it is mainly associated with the liver and adipose tissue. All membrane-localized enzymes are coloured dark green in the image. First, dihydroxyacetone phosphate (or glycerone phosphate) from glycolysis is used by the cytosolic enzyme glycerol-3-phosphate dehydrogenase [NAD(+)] to synthesize sn-glycerol 3-phosphate. Second, the mitochondrial outer membrane enzyme glycerol-3-phosphate acyltransferase esterifies an acyl-group to the sn-1 position of sn-glycerol 3-phosphate to form 1-acyl-sn-glycerol 3-phosphate (lysophosphatidic acid or LPA). The next three steps are localized to the endoplasmic reticulum membrane. The enzyme 1-acyl-sn-glycerol-3-phosphate acyltransferase converts LPA into phosphatidic acid (1,2-diacyl-sn-glycerol 3-phosphate) by esterifying an acyl-group to the sn-2 position of the glycerol backbone. Next, magnesium-dependent phosphatidate phosphatase catalyzes the conversion of phosphatidic acid into diacylglycerol. Last, the enzyme diacylglycerol O-acyltransferase synthesizes triacylglycerol from diacylglycerol and a fatty acyl-CoA.

Pathway: De Novo Triacylglycerol Biosynthesis TG(18:0/18:2(9Z,12Z)/18:4(6Z,9Z,12Z,15Z)) (SMP0089887, PW090907)